One carbon pool by folate in Lacticaseibacillus rhamnosus
Subsystem of Lactobacillus rhamnosus K32 (Tjmoutinho/Lactobacillus), a genome-scale metabolic model of Lacticaseibacillus rhamnosus. It holds 11 reactions and 8 genes.
The model file names no subsystems; reactions are grouped by the subsystem or pathway that their identifiers have in BiGG, VMH, KEGG or MetaCyc, so a group may be only a fragment of its pathway.

1. 5-methyltetrahydrofolate:NADP+ oxidoreductase, EC 1.5.1.20
   NADP + 5-Methyltetrahydrofolate <-> NADPH + H+ + 5-10-Methylenetetrahydrofolate  (cytosol)
   Genes: 1300223_._3_._peg_._2599

2. 5,10-methylenetetrahydrofolate:NADP+ oxidoreductase, EC 1.5.1.5
   NADP + 5-10-Methylenetetrahydrofolate <-> NADPH + 5-10-Methenyltetrahydrofolate  (cytosol)
   Genes: 1300223_._3_._peg_._369 and 1300223_._3_._peg_._369

3. 5,10-Methenyltetrahydrofolate 5-hydrolase(decyclizing), EC 3.5.4.9
   H2O + 5-10-Methenyltetrahydrofolate <-> H+ + 10-Formyltetrahydrofolate  (cytosol)
   Genes: (1300223_._3_._peg_._192 or 1300223_._3_._peg_._193) or (1300223_._3_._peg_._369 and 1300223_._3_._peg_._369)

4. Formate:tetrahydrofolate ligase (ADP-forming), EC 6.3.4.3
   ATP + Formate + Tetrahydrofolate <-> ADP + Phosphate + 10-Formyltetrahydrofolate  (cytosol)
   Genes: 1300223_._3_._peg_._192 or 1300223_._3_._peg_._193

5. rxn03005, EC 2.1.2.2
   2 H+ + Tetrahydrofolate + N-Formyl-GAR <-> H2O + 5-10-Methenyltetrahydrofolate + GAR  (cytosol)
   Genes: 1300223_._3_._peg_._1698

6. S-Aminomethyldihydrolipoylprotein:(6S)-tetrahydrofolate aminomethyltransferase (ammonia-forming), EC 2.1.2.10
   H2O + 5-10-Methenyltetrahydrofolate <-> H+ + 5-Formyltetrahydrofolate  (cytosol)
   Genes: 1300223_._3_._peg_._1698

7. 5-Formyltetrahydrofolate:L-glutamate N-formiminotransferase, EC 2.1.2.5
   L-Glutamate + 5-Formyltetrahydrofolate <-> H+ + Tetrahydrofolate + N-Formyl-L-glutamate  (cytosol)
   Genes: 1300223_._3_._peg_._355

8. 5,6,7,8-Tetrahydrofolate:NADP+ oxidoreductase, EC 1.5.1.3
   NADP + Tetrahydrofolate <-> NADPH + H+ + Dihydrofolate  (cytosol)
   Genes: 1300223_._3_._peg_._541

9. Dihydrofolate:NADP+ oxidoreductase, EC 1.5.1.3
   NADP + Dihydrofolate <-> NADPH + H+ + Folate  (cytosol)
   Genes: 1300223_._3_._peg_._541

10. 5-Formyltetrahydrofolate cyclo-ligase (ADP-forming), EC 6.3.3.2
   ATP + 5-Formyltetrahydrofolate -> ADP + Phosphate + 5-10-Methenyltetrahydrofolate  (cytosol)
   Genes: 1300223_._3_._peg_._1471

11. 5-methyltetrahydrofolate:NAD+ oxidoreductase, EC 1.5.1.20
   NAD + 5-Methyltetrahydrofolate <-> NADH + H+ + 5-10-Methylenetetrahydrofolate  (cytosol)
   Genes: 1300223_._3_._peg_._2599

Genes: 1300223_._3_._peg_._2599, 1300223_._3_._peg_._369, 1300223_._3_._peg_._355, 1300223_._3_._peg_._192, 1300223_._3_._peg_._193, 1300223_._3_._peg_._1471, 1300223_._3_._peg_._1698, 1300223_._3_._peg_._541